203.100 (emmamglass/PATHGENN), a genome-scale metabolic model of Campylobacter rectus: subsystems with one or two reactions
The model file names no subsystems; reactions are grouped by the subsystem or pathway that their identifiers have in BiGG, VMH, KEGG or MetaCyc, so a group may be only a fragment of its pathway.
The model names genes by KEGG entries, such as lagg:B0E33_10030. These are probably homologs, not this organism's own genes.

1. Acrylamidase, EC 3.5.1.4
   H2O + Acrylamide => NH3 + Acrylate  (cytosol)
   Genes: lagg:B0E33_10030
2. NIT2 (NITRILASE 2), EC 3.5.5.1
   NH3 + PACT => Benzyl cyanide + 2 H2O + H+  (cytosol)
   Genes: ccv:CCV52592_0982
Subsystem: Styrene degradation

1. N-Acetyl-D-galactosaminyl-(N-acetylneuraminyl)-D-galactosyl-D- glucosylceramide N-acetylhexosaminohydrolase, EC 3.2.1.52
   GM2 + H2O <=> N-Acetyl-beta-D-galactosamine + GM3  (cytosol)
   Genes: fls:GLV81_17580
Subsystem: Glycosphingolipid biosynthesis - ganglio series

1. Cmp-3-Deoxy-D-Manno-Oct-2-Ulosonate:(Kdo)2-Lipid Iva 3-Deoxy-D-Manno-Oct-2-Ulosonate Transferase [(2->8) Glycosidic Bond-Forming], EC 2.4.99.14
   CMP-KDO + kdo2-lipid iva <=> Kdo3-lipid IVA + CMP + H+  (cytosol)
   Genes: crx:CRECT_1504 or gdj:Gdia_3122 or hhl:Halha_2401 or hor:Hore_18890
Subsystem: Kdo transfer to lipid IVA III (Chlamydia)

1. D-Chiro-Inositol:Nad+ Oxidoreductase, EC 1.1.1.18, 1.1.1.369
   (+)-chiro-inositol + NAD <=> (2R,3R,4S,5S,6R)-2,3,4,5,6-pentahydroxycyclohexanone + NADH + H+  (cytosol)
   Genes: pad:TIIST44_07100 or cspf:CSF_1180
Subsystem: Inositol phosphate metabolism

1. myo-Inositol:NAD+ 2-oxidoreductase, EC 1.1.1.18
   L-Inositol + NAD <=> 2-Inosose + NADH + H+  (cytosol)
   Genes: pad:TIIST44_07100 or cspf:CSF_1180
Subsystem: Streptomycin biosynthesis

1. Dtdp-3-Amino-3,4,6-Trideoxy-D-Glucose:2-Oxoglutarate Aminotransferase, EC 2.6.1.-
   dTDP-3-oxo-4,6-dideoxy-D-glucose + L-Glutamate <=> dTDP-3-amino-3,4,6-trideoxy-D-glucose + 2-Oxoglutarate  (cytosol)
   Genes: sen:SACE_0734
Subsystem: Polyketide sugar unit biosynthesis

1. 1-deoxy-1-imino-D-erythrose 4-phosphate synthase, EC 2.2.1.1
   Aminofructose 6-phosphate + ribose-5-phosphate <=> Iminoerythrose 4-phosphate + Sedoheptulose7-phosphate  (cytosol)
   Genes: crx:CRECT_0120
Subsystem: Biosynthesis of ansamycins

1. Transketolase, Putative, EC 2.2.1.1
   D-fructose-6-phosphate + Glyceraldehyde3-phosphate <=> D-Erythrose4-phosphate + D-Xylulose5-phosphate  (cytosol)
   Genes: crx:CRECT_0120
2. Sedoheptulose 1,7-Bisphosphate D-Glyceraldehyde-3-Phosphate-Lyase, EC 4.1.2.-, 4.1.2.13
   Glycerone-phosphate + D-Erythrose4-phosphate <=> Sedoheptulose 1,7-bisphosphate  (cytosol)
   Genes: crx:CRECT_0938
Subsystem: Carbon fixation in photosynthetic organisms

1. ATP:molybdopterin adenylyltransferase, EC 2.7.7.75
   Molybdopterin + ATP <=> 5'-O-{[({[(5aR,8R,9aR)-2-amino-4-oxo-6-sulfanyl-7-sulfido-3,5,5a,8,9a,10-hexahydro-4H-pyrano[3,2-g]pteridin-8-yl]methoxy}phosphinato)oxy]phosphinato}adenosine + PPi  (cytosol)
   Genes: crx:CRECT_1240
2. Adenylyl-Molybdopterin:Molybdate Molybdate Transferase (Amp-Forming), EC 2.10.1.1
   Molybdate + 5'-O-{[({[(5aR,8R,9aR)-2-amino-4-oxo-6-sulfanyl-7-sulfido-3,5,5a,8,9a,10-hexahydro-4H-pyrano[3,2-g]pteridin-8-yl]methoxy}phosphinato)oxy]phosphinato}adenosine + H+ <=> Mo-molybdopterin + H2O + AMP  (cytosol)
   Genes: aai:AARI_04680 or crx:CRECT_0325 or pds:CAY62_06185 or crx:CRECT_1125 or crx:CRECT_0152
Subsystem: molybdenum cofactor biosynthesis

1. O3-Acetyl-L-serine acetate-lyase (adding hydrogen sulfide), EC 2.5.1.47
   O-Acetyl-L-serine + Selenide <=> Selenocysteine + Acetate  (cytosol)
   Genes: crx:CRECT_0772
Subsystem: superpathway of seleno-compound metabolism

1. GDPmannose:dolichyl-phosphate O-beta-D-mannosyltransferase, EC 2.4.1.83
   Dolichyl phosphate + H+ + GDP-mannose <=> Dolichyl phosphate D-mannose + GDP  (cytosol)
   Genes: bvo:Pan97_49090
Subsystem: N-Glycan biosynthesis

1. 5-fluoromuconolactone lactonohydrolase, EC 3.1.1.45
   5-Fluoromuconolactone + H2O <=> F- + 2 H+ + Maleylacetate  (cytosol)
   Genes: llu:AKJ09_01258 or crx:CRECT_1630 or xba:C7S18_18470
2. 4-fluoromuconolactone lactonohydrolase, EC 3.1.1.45
   4-Fluoromuconolactone + H2O <=> 2 H+ + F- + Maleylacetate  (cytosol)
   Genes: llu:AKJ09_01258 or crx:CRECT_1630 or xba:C7S18_18470
Subsystem: Fluorobenzoate degradation

1. Dienelactone Hydrolase, EC 3.1.1.45
   2-Chloro-5-methyl-cis-dienelactone + H2O <=> 2-Chloro-5-methylmaleylacetate + H+  (cytosol)
   Genes: llu:AKJ09_01258 or crx:CRECT_1630 or xba:C7S18_18470
2. Dienelactone Hydrolase, EC 3.1.1.45
   3-Chloro-2-methylmaleylacetate + H+ => 3-Chloro-2-methyldienelactone + H2O  (cytosol)
   Genes: llu:AKJ09_01258 or crx:CRECT_1630 or xba:C7S18_18470
Subsystem: Toluene degradation

1. Plasmanylcholine 2-acylhydrolase, EC 3.1.1.4
   1-Radyl-2-acyl-sn-glycero-3-phosphocholine + H2O <=> 1-Alkyl-sn-glycero-3-phosphocholine + Carboxylic acid + H+  (cytosol)
   Genes: crx:CRECT_0203
2. Plasmenylethanolamine 2-acylhydrolase, EC 3.1.1.4
   Plasmenylethanolamine + H2O <=> 1-Alkenylglycerophosphoethanolamine + Carboxylic acid + H+  (cytosol)
   Genes: crx:CRECT_0203
Subsystem: Ether lipid metabolism

1. 6-thioinosine 5'-monophosphate:NAD+ oxidoreductase, EC 1.1.1.205
   6-Thioinosine 5'-monophosphate + H2O + NAD <=> 6-Thioxanthine 5'-monophosphate + NADH + H+  (cytosol)
   Genes: crx:CRECT_1053
2. 6-Thioxanthine 5'-Monophosphate:L-Glutamine Amido-Ligase (Amp-Forming), EC 6.3.5.2
   H2O + ATP + L-Glutamine + 6-Thioxanthine 5'-monophosphate <=> 6-Thioguanosine monophosphate + PPi + AMP + L-Glutamate + 3 H+  (cytosol)
   Genes: crx:CRECT_0465
Subsystem: Drug metabolism - other enzymes

1. Acetate Kinase (Ec:2.7.2.1), EC 2.7.2.15
   ATP + Acetate <=> Acetylphosphate + ADP  (cytosol)
   Genes: crx:CRECT_1158
2. Acetyl-Coa:Phosphate Acetyltransferase, EC 2.3.1.8
   Phosphate + Acetyl-CoA <=> CoA + Acetylphosphate  (cytosol)
   Genes: crx:CRECT_1157
Subsystem: Taurine and hypotaurine metabolism

1. 4-epimerase, EC 5.1.3.2
   UDP-glucose <=> UDP-galactose  (cytosol)
   Genes: mbur:EQU24_06740 or crx:CRECT_1685
Subsystem: Galactose metabolism

1. 3-hydroxy-5-methylhex-4-enoyl-CoA hydro-lyase, EC 4.2.1.-, 4.2.1.17
   (2E)-5-Methylhexa-2,4-dienoyl-CoA + H2O <=> 3-Hydroxy-5-methylhex-4-enoyl-CoA  (cytosol)
   Genes: cij:WG74_03375
Subsystem: Geraniol degradation

1. Atech2, EC 4.2.1.119, 4.2.1.17, 4.2.1.55
   3-Hydroxybutanoyl-CoA <=> H2O + Crotonyl-CoA  (cytosol)
   Genes: cij:WG74_03375
Subsystem: unsaturated, even numbered fatty acid beta-oxidation

1. D-Arabinose-5-Phosphate Aldose-Ketose-Isomerase, EC 5.3.1.13
   D-Ribulose5-phosphate <=> D-Arabinose5-phosphate  (cytosol)
   Genes: cgeo:CGEO_0112 or crx:CRECT_0025 or cha:CHAB381_1749
Subsystem: superpathway of (Kdo)2-lipid A biosynthesis

1. Carbonic acid hydro-lyase, EC 4.2.1.1
   H+ + H2CO3 <=> H2O + CO2  (cytosol)
   Genes: crx:CRECT_0139
Subsystem: cyanate degradation

1. Acyl-Coa Oxidase, EC 1.3.3.6
   Hexanoyl-CoA + O2 => H2O2 + (2E)-Hexenoyl-CoA  (cytosol)
   Genes: cthm:CFE_1422 or fnu:FN1424
Subsystem: fatty acid beta-oxidation II (peroxisome)

1. rxn07573, EC 1.1.1.-
   3-Oxostearoyl-CoA + NADPH + H+ <=> 3-Hydroxystearoyl-CoA + NADP  (cytosol)
   Genes: crx:CRECT_1029 or arp:NIES39_L05790 or crx:CRECT_1797 or pmx:PERMA_1399
Subsystem: Biosynthesis of unsaturated fatty acids

1. phenylacrylic acid decarboxylase, EC 4.1.1.-
   4-Coumarate + H+ => 4-Vinylphenol + CO2  (cytosol)
   Genes: cju:C8J_0719
2. rxn02415, EC 4.1.1.-
   Caffeate + H+ => 3,4-Dihydroxystyrene + CO2  (cytosol)
   Genes: cju:C8J_0719
Subsystem: Phenylpropanoid biosynthesis

1. Glu-Trna(Gln):L-Glutamine Amido-Ligase(Adp-Forming), EC 6.3.5.7
   Glu-tRNA(Gln) + H2O + ATP + L-Glutamine <=> Gln-tRNA(Gln) + ADP + Phosphate + L-Glutamate + H+  (cytosol)
   Genes: crx:CRECT_1054 or crx:CRECT_0447 or crx:CRECT_1368
2. Asp-tRNA(Asn):L-glutamine amido-ligase (ADP-forming), EC 6.3.5.6
   Asn-tRNA(Asn) + ADP + Phosphate + L-Glutamate + 2 H+ <=> Asp-tRNA(Asn) + H2O + ATP + L-Glutamine  (cytosol)
   Genes: crx:CRECT_1054 or crx:CRECT_0447 or crx:CRECT_1368
Subsystem: Aminoacyl-tRNA biosynthesis

1. S-Methyl-5'-Thioadenosine Amidohydrolase, EC 3.5.4.31
   5-Methylthioadenosine + H2O + H+ <=> 5'-Deoxy-5'-methylthioinosine + NH3  (cytosol)
   Genes: mfs:MFS40622_0746
Subsystem: S-methyl-5'-thioadenosine degradation III

1. D-Arginine:2-oxoglutarate aminotransferase, EC 2.6.1.21
   D-Arginine + 2-Oxo acid <=> 2-Oxo-5-guanidinopentanoate + D-Amino acid  (cytosol)
   Genes: crx:CRECT_0986
2. D-Ornithine:2-oxoglutarate aminotransferase, EC 2.6.1.21
   D-Ornithine + 2-Oxo acid <=> 2-Oxo-5-aminovalerate + D-Amino acid  (cytosol)
   Genes: crx:CRECT_0986
Subsystem: D-Arginine and D-ornithine metabolism

1. D-Lysine:2-oxocarboxylate aminotransferase, EC 2.6.1.21
   D-Lysine + 2-Oxo acid <=> 2-Oxo-6-aminocaproate + D-Amino acid  (cytosol)
   Genes: crx:CRECT_0986
Subsystem: Lysine degradation

1. 2,5-dioxopentanoate:NADP+ 5-oxidoreductase, EC 1.2.1.26, 1.2.1.3
   2,5-Dioxopentanoate + H2O + NADP <=> NADPH + 2-Oxoglutarate + 2 H+  (cytosol)
   Genes: crx:CRECT_2215
2. GALU, EC 2.7.7.9
   UTP + Glucose-1-phosphate <=> PPi + UDP-glucose  (cytosol)
   Genes: crx:CRECT_0647
Subsystem: Pentose and glucuronate interconversions

1. D-Glucuronolactone:NAD+ oxidoreductase, EC 1.2.1.3
   Glucurone + 2 H2O + NAD <=> D-Glucarate + NADH + 3 H+  (cytosol)
   Genes: crx:CRECT_2215
Subsystem: Ascorbate and aldarate metabolism

1. 4-oxalocrotonate tautomerase, EC 5.3.2.-, 5.3.2.6
   2-Hydroxymuconate <=> 4-Oxalocrotonate  (cytosol)
   Genes: crx:CRECT_2212 or crx:CRECT_0743
Subsystem: Benzoate degradation

1. 2-Hydroxy-5-Methyl-Cis,Cis-Muconate 2-Oxo-5-Methyl-Cis-Muconate Isomerase, EC 5.3.2.-
   2-Hydroxy-5-methyl-cis,cis-muconate <=> 2-Oxo-5-methyl-cis-muconate  (cytosol)
   Genes: crx:CRECT_2212 or crx:CRECT_0743
Subsystem: Xylene degradation

1. alpha-Aminopropiononitrile aminohydrolase, EC 3.5.5.1
   alpha-Aminopropiononitrile + 2 H2O + H+ <=> NH3 + D-Alanine  (cytosol)
   Genes: ccv:CCV52592_0982
2. gamma-Amino-gamma-cyanobutanoate aminohydrolase, EC 3.5.5.1
   4-Amino-4-cyanobutanoic acid + 2 H2O <=> NH3 + D-Glutamate  (cytosol)
   Genes: ccv:CCV52592_0982
Subsystem: Cyanoamino acid metabolism

1. epsilon-Caprolactone lactonohydrolase, EC 3.1.1.-, 3.1.1.17
   2-Oxepanone + H2O => 6-Hydroxyhexanoate + H+  (cytosol)
   Genes: brc:BCCGELA001_30945
2. N-cyclohexylformamide hydro-lyase, EC 4.2.1.103
   N-Cyclohexylformamide + H+ <=> Cyclohexyl isocyanide + H2O  (cytosol)
   Genes: abu:Abu_1562 or lrz:BJI69_17595
Subsystem: Caprolactam degradation

1. UDP glucuronic epimerase, EC 5.1.3.6
   UDPglucuronate <=> UDPgalacturonate  (cytosol)
   Genes: deo:CAY53_10930 or crx:CRECT_1689
Subsystem: Starch and sucrose metabolism

1. Udp-N-Acetyl-D-Glucosamine:Undecaprenyl-Phosphate N-Acetyl-D-Glucosamine Phosphotransferase, EC 2.7.8.33
   UDP-N-acetylglucosamine + Undecaprenylphosphate <=> Undecaprenyl diphospho N-acetyl-glucosamine + UMP  (cytosol)
   Genes: gur:Gura_3046
Subsystem: enterobacterial common antigen biosynthesis

1. FMNH2:NAD+ oxidoreductase, EC 1.5.1.-, 1.5.1.29, 1.5.1.39
   NAD + FMNH2 <=> NADH + FMN + H+  (cytosol)
   Genes: ag:BAE07058
2. FMN reductase, EC 1.5.1.-, 1.5.1.29, 1.5.1.38
   NADPH + FMN + H+ <=> NADP + FMNH2  (cytosol)
   Genes: ag:BAE07058
Subsystem: Butirosin and neomycin biosynthesis

1. Trans-Rxn0-239.Cp
   Nitrite [extracellular] + Nitrate [extracellular] <=> Nitrite [cytosol] + Nitrate [cytosol]
Subsystem: nitrate reduction I (denitrification)

1. L-Aspartate-4-Semialdehyde Hydro-Lyase (Adding Pyruvate And Cyclizing), EC 4.2.1.52
   Pyruvate + L-Aspartate4-semialdehyde => Dihydrodipicolinate + 2 H2O + H+  (cytosol)
Subsystem: L-lysine biosynthesis I

1. rxn42091_c
   L-2,4-Diaminobutyrate + 2 N5-formyl-N5-hydroxy-L-ornithine + 11 ATP + L-Glutamate + L-Lysine + L-Arginine + 2 L-Serine + L-Tyrosine + 2 L-Threonine <=> ferribactin + H2O + 11 PPi + 11 AMP + 22 H+  (cytosol)
2. RXN-11126
   2 N5-formyl-N5-hydroxy-L-ornithine + L-Glutamate + L-Lysine + L-Arginine + 2 L-Serine + L-Tyrosine + 2 L-Threonine + L-2,4-Diaminobutyrate <=> ferribactin + 12 H2O  (cytosol)
Subsystem: pyoverdine I biosynthesis

1. RXN-9458.ce
   2 Fe2+ [extracellular] <=> 2 Fe2+ [cytosol]
Subsystem: iron reduction and absorption

1. NITROGENASE-RXN, EC 1.18.6.1
   8 Reduced-ferredoxins + 16 H2O + 16 ATP + N2 <=> 8 Oxidized-ferredoxins + 16 ADP + 16 Phosphate + 2 NH3 + 6 H+ + H2  (cytosol)
Subsystem: nitrogen fixation I (ferredoxin)